Glycolysis and Gluconeogenesis in Shewanella putrefaciens
Subsystem of Shewanella_putrefaciens_CN-32_SEED_model (yw595/SEED), a genome-scale metabolic model of Shewanella putrefaciens. It holds 6 reactions and 8 genes.

1. 2-Phospho-D-glycerate hydro-lyase (rxn00459), EC 4.2.1.11
   2-Phospho-D-glycerate ⇌ H2O + Phosphoenolpyruvate  (cytosol)
   Genes: peg.2539

2. D-Fructose-1,6-bisphosphate 1-phosphohydrolase (rxn00549), EC 3.1.3.11
   H2O + D-fructose-1,6-bisphosphate → Phosphate + H+ + D-fructose-6-phosphate  (cytosol)
   Genes: peg.612

3. 2-Phospho-D-glycerate 2,3-phosphomutase (rxn01106), EC 5.4.2.4
   2-Phospho-D-glycerate ⇌ 3-Phosphoglycerate  (cytosol)
   Genes: peg.39

4. ATP:3-phospho-D-glycerate 1-phosphotransferase (rxn01100), EC 2.7.2.3
   ATP + H+ + 3-Phosphoglycerate ⇌ ADP + 1,3-Bisphospho-D-glycerate  (cytosol)
   Genes: peg.786

5. D-Glyceraldehyde-3-phosphate:NAD+ oxidoreductase(phosphorylating) (rxn00781), EC 1.2.1.13
   NADH + 1,3-Bisphospho-D-glycerate → NAD + Phosphate + Glyceraldehyde3-phosphate  (cytosol)
   Genes: (peg.1102) or (peg.1734) or (peg.3527)

6. D-Glyceraldehyde-3-phosphate:NADP+ oxidoreductase(phosphorylating) (rxn00782), EC 1.2.1.12
   NADPH + 1,3-Bisphospho-D-glycerate → NADP + Phosphate + Glyceraldehyde3-phosphate  (cytosol)
   Genes: peg.1736